Transport, Inner Membrane in an organism or community that the file does not name
Subsystem of B_eggerthii (behzadk/ParaGEM), a genome-scale metabolic model of an organism or community that the file does not name. It holds 95 reactions and 25 genes.
The model file names no subsystems; reactions are grouped by the subsystem or pathway that their identifiers have in BiGG, VMH, KEGG or MetaCyc, so a group may be only a fragment of its pathway.

1. 1,2 diacylglycerol transport via flipping (periplasm to cytoplasm, n-C14:0)
   1,2-Diacyl-sn-glycerol (ditetradecanoyl, n-C14:0) [periplasm] -> 1,2-Diacyl-sn-glycerol (ditetradecanoyl, n-C14:0) [cytosol]

2. 1,2 diacylglycerol transport via flipping (periplasm to cytoplasm, n-C16:1)
   1,2-Diacyl-sn-glycerol (dihexadec-9-enoyl, n-C16:1) [periplasm] -> 1,2-Diacyl-sn-glycerol (dihexadec-9-enoyl, n-C16:1) [cytosol]

3. 1,2 diacylglycerol transport via flipping (periplasm to cytoplasm, n-C18:0)
   1,2-Diacyl-sn-glycerol (dioctadecanoyl, n-C18:0) [periplasm] -> 1,2-Diacyl-sn-glycerol (dioctadecanoyl, n-C18:0) [cytosol]

4. 2-Acyl-sn-glycero-3-phosphoethanolamine (n-C12:0) transporter via facilitated diffusion (periplasm)
   2-Acyl-sn-glycero-3-phosphoethanolamine (n-C12:0) [periplasm] -> 2-Acyl-sn-glycero-3-phosphoethanolamine (n-C12:0) [cytosol]

5. 2-Acyl-sn-glycero-3-phosphoethanolamine (n-C14:0) transporter via facilitated diffusion (periplasm)
   2-Acyl-sn-glycero-3-phosphoethanolamine (n-C14:0) [periplasm] -> 2-Acyl-sn-glycero-3-phosphoethanolamine (n-C14:0) [cytosol]

6. 2-Acyl-sn-glycero-3-phosphoethanolamine (n-C14:1) transporter via facilitated diffusion (periplasm)
   2-Acyl-sn-glycero-3-phosphoethanolamine (n-C14:1) [periplasm] -> 2-Acyl-sn-glycero-3-phosphoethanolamine (n-C14:1) [cytosol]

7. 2-Acyl-sn-glycero-3-phosphoethanolamine (n-C18:0) transporter via facilitated diffusion (periplasm)
   2-Acyl-sn-glycero-3-phosphoethanolamine (n-C18:0) [periplasm] -> 2-Acyl-sn-glycero-3-phosphoethanolamine (n-C18:0) [cytosol]

8. 2-Acyl-sn-glycero-3-phosphoethanolamine (n-C18:1) transporter via facilitated diffusion (periplasm)
   2-Acyl-sn-glycero-3-phosphoethanolamine (n-C18:1) [periplasm] -> 2-Acyl-sn-glycero-3-phosphoethanolamine (n-C18:1) [cytosol]

9. 2-Acyl-sn-glycero-3-phosphoglycerol (n-C12:0) transporter via facilitated diffusion (periplasm)
   2-Acyl-sn-glycero-3-phosphoglycerol (n-C12:0) [periplasm] -> 2-Acyl-sn-glycero-3-phosphoglycerol (n-C12:0) [cytosol]

10. 2-Acyl-sn-glycero-3-phosphoglycerol (n-C14:0) transporter via facilitated diffusion (periplasm)
   2-Acyl-sn-glycero-3-phosphoglycerol (n-C14:0) [periplasm] -> 2-Acyl-sn-glycero-3-phosphoglycerol (n-C14:0) [cytosol]

11. 2-Acyl-sn-glycero-3-phosphoglycerol (n-C14:1) transporter via facilitated diffusion (periplasm)
   2-Acyl-sn-glycero-3-phosphoglycerol (n-C14:1) [periplasm] -> 2-Acyl-sn-glycero-3-phosphoglycerol (n-C14:1) [cytosol]

12. 2-Acyl-sn-glycero-3-phosphoglycerol (n-C16:0) transporter via facilitated diffusion (periplasm)
   2-Acyl-sn-glycero-3-phosphoglycerol (n-C16:0) [periplasm] -> 2-Acyl-sn-glycero-3-phosphoglycerol (n-C16:0) [cytosol]

13. 2-Acyl-sn-glycero-3-phosphoglycerol (n-C16:1) transporter via facilitated diffusion (periplasm)
   2-Acyl-sn-glycero-3-phosphoglycerol (n-C16:1) [periplasm] -> 2-Acyl-sn-glycero-3-phosphoglycerol (n-C16:1) [cytosol]

14. 2-Acyl-sn-glycero-3-phosphoglycerol (n-C18:1) transporter via facilitated diffusion (periplasm)
   2-Acyl-sn-glycero-3-phosphoglycerol (n-C18:1) [periplasm] -> 2-Acyl-sn-glycero-3-phosphoglycerol (n-C18:1) [cytosol]

15. 4 hydroxyphenylacetate transport in via proton symport periplasm
   H+ [periplasm] + 4-Hydroxyphenylacetate [periplasm] -> H+ [cytosol] + 4-Hydroxyphenylacetate [cytosol]
   Genes: EEC53726_1

16. N-Acetyl-D-glucosamine transport via PEP:Pyr PTS  (periplasm)
   Phosphoenolpyruvate [cytosol] + N-Acetyl-D-glucosamine [periplasm] -> N-Acetyl-D-glucosamine 6-phosphate [cytosol] + Pyruvate [cytosol]

17. Acetate transport out via proton symport (periplasm)
   Acetate [cytosol] + H+ [cytosol] -> Acetate [periplasm] + H+ [periplasm]

18. Adenosine transport in via proton symport (periplasm)
   Adenosine [periplasm] + H+ [periplasm] <-> Adenosine [cytosol] + H+ [cytosol]
   Genes: EEC54189_1

19. L-arabinose transport via proton antiport (periplasm)
   L-Arabinose [cytosol] + H+ [periplasm] -> H+ [cytosol] + L-Arabinose [periplasm]
   Genes: EEC53581_1

20. Arginine/agmatine antiport (periplasm)
   Agmatine [cytosol] + L-Arginine [periplasm] <-> L-Arginine [cytosol] + Agmatine [periplasm]

21. L-asparate transport via proton symport (3 H) (periplasm)
   L-Aspartate [periplasm] + 3 H+ [periplasm] -> L-Aspartate [cytosol] + 3 H+ [cytosol]
   Genes: EEC54097_1

22. Butyrate transport via proton symport, reversible (periplasm)
   Butyrate (n-C4:0) [periplasm] + H+ [periplasm] <-> Butyrate (n-C4:0) [cytosol] + H+ [cytosol]

23. CO2 transporter via diffusion (periplasm)
   CO2 [periplasm] <-> CO2 [cytosol]
   Genes: none (spontaneous)

24. L-cysteine export via facilitated transport
   L-Cysteine [cytosol] -> L-Cysteine [periplasm]
   Genes: EEC52365_1

25. Cytidine transport in via proton symport (periplasm)
   Cytidine [periplasm] + H+ [periplasm] <-> Cytidine [cytosol] + H+ [cytosol]
   Genes: EEC54189_1

26. Deoxyadenosine transport in via proton symport (periplasm)
   Deoxyadenosine [periplasm] + H+ [periplasm] -> Deoxyadenosine [cytosol] + H+ [cytosol]
   Genes: EEC54189_1

27. Deoxycytidine transport in via proton symport (periplasm)
   Deoxycytidine [periplasm] + H+ [periplasm] -> Deoxycytidine [cytosol] + H+ [cytosol]
   Genes: EEC54189_1

28. Deoxyguanosine transport in via proton symport (periplasm)
   Deoxyguanosine [periplasm] + H+ [periplasm] -> Deoxyguanosine [cytosol] + H+ [cytosol]
   Genes: EEC54189_1

29. Deoxyinosine transport in via proton symport (periplasm)
   Deoxyinosine [periplasm] + H+ [periplasm] -> Deoxyinosine [cytosol] + H+ [cytosol]
   Genes: EEC54189_1

30. Deoxyuridine transport in via proton symport (periplasm)
   Deoxyuridine [periplasm] + H+ [periplasm] -> Deoxyuridine [cytosol] + H+ [cytosol]
   Genes: EEC54189_1

31. Fatty-acid--CoA ligase (isovalerate transport via vectoral Co-A coupling)
   ATP [cytosol] + Coenzyme A [cytosol] + H+ [periplasm] + 3-Methylbutanoic acid [periplasm] -> AMP [cytosol] + H+ [cytosol] + Diphosphate [cytosol] + Isovaleryl-CoA [cytosol]

32. Enterochelin transport (secretion)
   Enterochelin [cytosol] + H+ [periplasm] -> H+ [cytosol] + Enterochelin [periplasm]

33. Formate transport via diffusion (cytoplasm to periplasm)
   Formate [cytosol] -> Formate [periplasm]

34. L-fucose transport via proton symport (periplasm)
   L-Fucose [periplasm] + H+ [periplasm] <-> L-Fucose [cytosol] + H+ [cytosol]
   Genes: EEC55616_1

35. Fumarate transport via proton symport (3 H) (periplasm)
   Fumarate [periplasm] + 3 H+ [periplasm] -> Fumarate [cytosol] + 3 H+ [cytosol]
   Genes: EEC54097_1

36. Succinate:fumarate antiporter (periplasm)
   Succinate [cytosol] + Fumarate [periplasm] <-> Fumarate [cytosol] + Succinate [periplasm]
   Genes: EEC54097_1

37. Succintate transport via proton symport (3 H) (periplasm)
   3 H+ [periplasm] + Succinate [periplasm] -> 3 H+ [cytosol] + Succinate [cytosol]
   Genes: EEC54097_1

38. D-galacturonate transport via proton symport, reversible (periplasm)
   D-Galacturonate [periplasm] + H+ [periplasm] <-> D-Galacturonate [cytosol] + H+ [cytosol]
   Genes: EEC52273_1

39. D-glucose transport via PEP:Pyr PTS (periplasm)
   Phosphoenolpyruvate [cytosol] + D-Glucose [periplasm] -> D-Glucose 6-phosphate [cytosol] + Pyruvate [cytosol]

40. D-glucuronate transport via proton symport, reversible (periplasm)
   D-Glucuronate [periplasm] + H+ [periplasm] <-> D-Glucuronate [cytosol] + H+ [cytosol]
   Genes: EEC52273_1

41. 4-aminobutyrate/glutamate antiport (periplasm)
   4-Aminobutanoate [cytosol] + L-Glutamate [periplasm] <-> L-Glutamate [cytosol] + 4-Aminobutanoate [periplasm]
   Genes: EEC53335_1

42. Glycerol-3-phosphate : phosphate antiporter (periplasm)
   Phosphate [cytosol] + Glycerol 3-phosphate [periplasm] -> Glycerol 3-phosphate [cytosol] + Phosphate [periplasm]
   Genes: EEC52198_1

43. Glycerol transport via channel (periplasm)
   Glycerol [cytosol] <-> Glycerol [periplasm]
   Genes: none (spontaneous)

44. Guanosine transport in via proton symport (periplasm)
   Guanosine [periplasm] + H+ [periplasm] -> Guanosine [cytosol] + H+ [cytosol]
   Genes: EEC54189_1

45. H2O transport via diffusion (periplasm)
   H2O [periplasm] <-> H2O [cytosol]
   Genes: EEC54803_1 (can also be spontaneous)

46. Hydrogen transport diffusion (periplasm)
   H2 [periplasm] <-> H2 [cytosol]
   Genes: none (spontaneous)

47. 3-hydroxycinnamic acid transport via proton symport, reversible (periplasm)
   3-hydroxycinnamic acid [periplasm] + H+ [periplasm] <-> 3-hydroxycinnamic acid [cytosol] + H+ [cytosol]
   Genes: EEC53377_1

48. Hexanoate transport via proton symport, reversible (periplasm)
   H+ [periplasm] + Hexanoate (n-C6:0) [periplasm] <-> H+ [cytosol] + Hexanoate (n-C6:0) [cytosol]

49. 3-(3-hydroxyphenyl)propionate transport via proton symport, reversible (periplasm)
   3-(3-hydroxy-phenyl)propionate [periplasm] + H+ [periplasm] <-> 3-(3-hydroxy-phenyl)propionate [cytosol] + H+ [cytosol]
   Genes: EEC53377_1

50. Na+/myo-inositol symporter (periplasm)
   Myo-Inositol [periplasm] + Sodium [periplasm] -> Myo-Inositol [cytosol] + Sodium [cytosol]
   Genes: EEC54387_1

51. Inosine transport in via proton symport (periplasm)
   H+ [periplasm] + Inosine [periplasm] <-> H+ [cytosol] + Inosine [cytosol]
   Genes: EEC54189_1

52. KDO(2)-lipid IV A transport via ABC system (periplasm)
   ATP [cytosol] + H2O [cytosol] + KDO(2)-lipid IV(A) [cytosol] -> ADP [cytosol] + H+ [cytosol] + Phosphate [cytosol] + KDO(2)-lipid IV(A) [periplasm]
   Genes: EEC52453_1 or EEC53150_1

53. L-alanyl-D-glutamate transport in via proton symport (periplasm)
   L-alanine-D-glutamate [periplasm] + H+ [periplasm] -> L-alanine-D-glutamate [cytosol] + H+ [cytosol]
   Genes: EEC54478_1

54. L-alanyl-L-glutamate transport in via proton symport (periplasm)
   L-alanine-L-glutamate [periplasm] + H+ [periplasm] -> L-alanine-L-glutamate [cytosol] + H+ [cytosol]
   Genes: EEC54478_1

55. Lactose transport via proton aniport (periplasm)
   Lactose [cytosol] + H+ [periplasm] -> H+ [cytosol] + Lactose [periplasm]
   Genes: EEC53581_1

56. L-Lyxose transport via proton symport (periplasm)
   H+ [periplasm] + L-Lyxose [periplasm] -> H+ [cytosol] + L-Lyxose [cytosol]
   Genes: EEC52140_1

57. Malate transport via proton symport (3 H) (periplasm)
   3 H+ [periplasm] + L-Malate [periplasm] -> 3 H+ [cytosol] + L-Malate [cytosol]
   Genes: EEC54097_1

58. Methanol reversible transport via diffusion (periplasm)
   Methanol [periplasm] <-> Methanol [cytosol]
   Genes: none (spontaneous)

59. Nickel transport out via antiport (periplasm)
   Nickel [cytosol] + H+ [periplasm] + Potassium [periplasm] -> H+ [cytosol] + Potassium [cytosol] + Nickel [periplasm]

60. Phosphatidylethanolamine transport via ABC system (n-C12:0, periplasm)
   ATP [cytosol] + H2O [cytosol] + Phosphatidylethanolamine (didodecanoyl, n-C12:0) [cytosol] -> ADP [cytosol] + H+ [cytosol] + Phosphate [cytosol] + Phosphatidylethanolamine (didodecanoyl, n-C12:0) [periplasm]
   Genes: EEC52453_1 or EEC53150_1

61. Phosphatidylethanolamine transport via ABC system (n-C14:0, periplasm)
   ATP [cytosol] + H2O [cytosol] + Phosphatidylethanolamine (ditetradecanoyl, n-C14:0) [cytosol] -> ADP [cytosol] + H+ [cytosol] + Phosphate [cytosol] + Phosphatidylethanolamine (ditetradecanoyl, n-C14:0) [periplasm]
   Genes: EEC52453_1 or EEC53150_1

62. Phosphatidylethanolamine transport via ABC system (n-C14:1, periplasm)
   ATP [cytosol] + H2O [cytosol] + Phosphatidylethanolamine (ditetradec-7-enoyl, n-C14:1) [cytosol] -> ADP [cytosol] + H+ [cytosol] + Phosphate [cytosol] + Phosphatidylethanolamine (ditetradec-7-enoyl, n-C14:1) [periplasm]
   Genes: EEC52453_1 or EEC53150_1

63. Phosphatidylethanolamine transport via ABC system (n-C16:0, periplasm)
   ATP [cytosol] + H2O [cytosol] + Phosphatidylethanolamine (dihexadecanoyl, n-C16:0) [cytosol] -> ADP [cytosol] + H+ [cytosol] + Phosphate [cytosol] + Phosphatidylethanolamine (dihexadecanoyl, n-C16:0) [periplasm]
   Genes: EEC52453_1 or EEC53150_1

64. Phosphatidylethanolamine transport via ABC system (n-C16:1, periplasm)
   ATP [cytosol] + H2O [cytosol] + Phosphatidylethanolamine (dihexadec-9enoyl, n-C16:1) [cytosol] -> ADP [cytosol] + H+ [cytosol] + Phosphate [cytosol] + Phosphatidylethanolamine (dihexadec-9enoyl, n-C16:1) [periplasm]
   Genes: EEC52453_1 or EEC53150_1

65. Phosphatidylethanolamine transport via ABC system (n-C18:0, periplasm)
   ATP [cytosol] + H2O [cytosol] + Phosphatidylethanolamine (dioctadecanoyl, n-C18:0) [cytosol] -> ADP [cytosol] + H+ [cytosol] + Phosphate [cytosol] + Phosphatidylethanolamine (dioctadecanoyl, n-C18:0) [periplasm]
   Genes: EEC52453_1 or EEC53150_1

66. Phosphatidylethanolamine transport via ABC system (n-C18:1, periplasm)
   ATP [cytosol] + H2O [cytosol] + Phosphatidylethanolamine (dioctadec-11-enoyl, n-C18:1) [cytosol] -> ADP [cytosol] + H+ [cytosol] + Phosphate [cytosol] + Phosphatidylethanolamine (dioctadec-11-enoyl, n-C18:1) [periplasm]
   Genes: EEC52453_1 or EEC53150_1

67. Phosphatidylglycerol transport via ABC system (n-C12:0, periplasm)
   ATP [cytosol] + H2O [cytosol] + Phosphatidylglycerol (didodecanoyl, n-C12:0) [cytosol] -> ADP [cytosol] + H+ [cytosol] + Phosphate [cytosol] + Phosphatidylglycerol (didodecanoyl, n-C12:0) [periplasm]
   Genes: EEC52453_1 or EEC53150_1

68. Phosphatidylglycerol transport via ABC system (n-C14:0, periplasm)
   ATP [cytosol] + H2O [cytosol] + Phosphatidylglycerol (ditetradecanoyl, n-C14:0) [cytosol] -> ADP [cytosol] + H+ [cytosol] + Phosphate [cytosol] + Phosphatidylglycerol (ditetradecanoyl, n-C14:0) [periplasm]
   Genes: EEC52453_1 or EEC53150_1

69. Phosphatidylglycerol transport via ABC system (n-C14:1, periplasm)
   ATP [cytosol] + H2O [cytosol] + Phosphatidylglycerol (ditetradec-7-enoyl, n-C14:1) [cytosol] -> ADP [cytosol] + H+ [cytosol] + Phosphate [cytosol] + Phosphatidylglycerol (ditetradec-7-enoyl, n-C14:1) [periplasm]
   Genes: EEC52453_1 or EEC53150_1

70. Phosphatidylglycerol transport via ABC system (n-C16:0, periplasm)
   ATP [cytosol] + H2O [cytosol] + Phosphatidylglycerol (dihexadecanoyl, n-C16:0) [cytosol] -> ADP [cytosol] + H+ [cytosol] + Phosphate [cytosol] + Phosphatidylglycerol (dihexadecanoyl, n-C16:0) [periplasm]
   Genes: EEC52453_1 or EEC53150_1

71. Phosphatidylglycerol transport via ABC system (n-C16:1, periplasm)
   ATP [cytosol] + H2O [cytosol] + Phosphatidylglycerol (dihexadec-9-enoyl, n-C16:1) [cytosol] -> ADP [cytosol] + H+ [cytosol] + Phosphate [cytosol] + Phosphatidylglycerol (dihexadec-9-enoyl, n-C16:1) [periplasm]
   Genes: EEC52453_1 or EEC53150_1

72. Phosphatidylglycerol transport via ABC system (n-C18:0, periplasm)
   ATP [cytosol] + H2O [cytosol] + Phosphatidylglycerol (dioctadecanoyl, n-C18:0) [cytosol] -> ADP [cytosol] + H+ [cytosol] + Phosphate [cytosol] + Phosphatidylglycerol (dioctadecanoyl, n-C18:0) [periplasm]
   Genes: EEC52453_1 or EEC53150_1

73. Phosphatidylglycerol transport via ABC system (n-C18:1, periplasm)
   ATP [cytosol] + H2O [cytosol] + Phosphatidylglycerol (dioctadec-11-enoyl, n-C18:1) [cytosol] -> ADP [cytosol] + H+ [cytosol] + Phosphate [cytosol] + Phosphatidylglycerol (dioctadec-11-enoyl, n-C18:1) [periplasm]
   Genes: EEC52453_1 or EEC53150_1

74. Phosphatidylglycerophosphate transport via ABC system (n-C12:0, periplasm)
   ATP [cytosol] + H2O [cytosol] + Phosphatidylglycerophosphate (didodecanoyl, n-C12:0) [cytosol] -> ADP [cytosol] + H+ [cytosol] + Phosphate [cytosol] + Phosphatidylglycerophosphate (didodecanoyl, n-C12:0) [periplasm]
   Genes: EEC52453_1 or EEC53150_1

75. Phosphatidylglycerophosphate transport via ABC system (n-C14:0, periplasm)
   ATP [cytosol] + H2O [cytosol] + Phosphatidylglycerophosphate (ditetradecanoyl, n-C14:0) [cytosol] -> ADP [cytosol] + H+ [cytosol] + Phosphate [cytosol] + Phosphatidylglycerophosphate (ditetradecanoyl, n-C14:0) [periplasm]
   Genes: EEC52453_1 or EEC53150_1

76. Phosphatidylglycerophosphate transport via ABC system (n-C14:1, periplasm)
   ATP [cytosol] + H2O [cytosol] + Phosphatidylglycerophosphate (ditetradec-7-enoyl, n-C14:1) [cytosol] -> ADP [cytosol] + H+ [cytosol] + Phosphate [cytosol] + Phosphatidylglycerophosphate (ditetradec-7-enoyl, n-C14:1) [periplasm]
   Genes: EEC52453_1 or EEC53150_1

77. Phosphatidylglycerophosphate transport via ABC system (n-C16:0, periplasm)
   ATP [cytosol] + H2O [cytosol] + Phosphatidylglycerophosphate (dihexadecanoyl, n-C16:0) [cytosol] -> ADP [cytosol] + H+ [cytosol] + Phosphate [cytosol] + Phosphatidylglycerophosphate (dihexadecanoyl, n-C16:0) [periplasm]
   Genes: EEC52453_1 or EEC53150_1

78. Phosphatidylglycerophosphate transport via ABC system (n-C16:1, periplasm)
   ATP [cytosol] + H2O [cytosol] + Phosphatidylglycerophosphate (dihexadec-9-enoyl, n-C16:1) [cytosol] -> ADP [cytosol] + H+ [cytosol] + Phosphate [cytosol] + Phosphatidylglycerophosphate (dihexadec-9-enoyl, n-C16:1) [periplasm]
   Genes: EEC52453_1 or EEC53150_1

79. Phosphatidylglycerophosphate transport via ABC system (n-C18:0, periplasm)
   ATP [cytosol] + H2O [cytosol] + Phosphatidylglycerophosphate (dioctadecanoyl, n-C18:0) [cytosol] -> ADP [cytosol] + H+ [cytosol] + Phosphate [cytosol] + Phosphatidylglycerophosphate (dioctadecanoyl, n-C18:0) [periplasm]
   Genes: EEC52453_1 or EEC53150_1

80. Phosphatidylglycerophosphate transport via ABC system (n-C18:1, periplasm)
   ATP [cytosol] + H2O [cytosol] + Phosphatidylglycerophosphate (dioctadec-11-enoyl, n-C18:1) [cytosol] -> ADP [cytosol] + H+ [cytosol] + Phosphate [cytosol] + Phosphatidylglycerophosphate (dioctadec-11-enoyl, n-C18:1) [periplasm]
   Genes: EEC52453_1 or EEC53150_1

81. Phosphate transport in via three Na+ symporter (periplasm)
   3 Sodium [periplasm] + Phosphate [periplasm] -> 3 Sodium [cytosol] + Phosphate [cytosol]
   Genes: EEC52679_1

82. Inorganic diphosphatase (one proton translocation) (periplasm), EC 3.6.1.1
   H2O [cytosol] + Diphosphate [cytosol] -> 2 Phosphate [cytosol] + H+ [periplasm]
   Genes: EEC52474_1

83. Na+/Propionate symporter (periplasm)
   Sodium [periplasm] + Propionate (n-C3:0) [periplasm] -> Sodium [cytosol] + Propionate (n-C3:0) [cytosol]

84. L-Prolinylglycine (Pro-Gly) transport via ABC system (periplasm)
   ATP [cytosol] + H2O [cytosol] + L-Prolinylglycine [periplasm] -> ADP [cytosol] + H+ [cytosol] + Phosphate [cytosol] + L-Prolinylglycine [cytosol]

85. D-tartrate transport via proton symport (3 H) (periplasm)
   3 H+ [periplasm] + D-tartrate [periplasm] -> 3 H+ [cytosol] + D-tartrate [cytosol]
   Genes: EEC54097_1

86. Thymidine transport in via proton symport (periplasm)
   H+ [periplasm] + Thymidine [periplasm] <-> H+ [cytosol] + Thymidine [cytosol]
   Genes: EEC54189_1

87. Uridine transport in via proton symport (periplasm)
   H+ [periplasm] + Uridine [periplasm] <-> H+ [cytosol] + Uridine [cytosol]
   Genes: EEC54189_1

88. Xanthosine transport via proton symport (periplasm)
   H+ [periplasm] + Xanthosine [periplasm] <-> H+ [cytosol] + Xanthosine [cytosol]
   Genes: EEC54189_1

89. D-xylose transport in via proton symport (periplasm)
   H+ [periplasm] + D-Xylose [periplasm] -> H+ [cytosol] + D-Xylose [cytosol]
   Genes: EEC53079_1

90. D-arabinose transport via proton symport (periplasm)
   H+ [periplasm] + D Arabinose [periplasm] -> H+ [cytosol] + D Arabinose [cytosol]

91. D-arabinose transport via proton antiport (periplasm)
   H+ [periplasm] + D Arabinose [cytosol] -> H+ [cytosol] + D Arabinose [periplasm]
   Genes: EEC52236_1 or EEC53581_1

92. Indole transport via proton symport, irreversible (periplasm)
   H+ [cytosol] + Indole [cytosol] -> H+ [periplasm] + Indole [periplasm]
   Genes: EEC52082_1 or EEC53633_1 or (EEC53633_1 and EEC53634_1) or (EEC53246_1 and EEC53469_1 and EEC53633_1) or (EEC53469_1 and EEC53633_1 and EEC53634_1)

93. Indole transport via proton symport, reversible (periplasm)
   H+ [periplasm] + Indole [periplasm] <-> H+ [cytosol] + Indole [cytosol]

94. Melibiose transport in via symport (periplasm)
   H+ [periplasm] + Melibiose [periplasm] -> H+ [cytosol] + Melibiose [cytosol]

95. Melibiose transport in via antiport (periplasm)
   Melibiose [cytosol] + H+ [periplasm] -> H+ [cytosol] + Melibiose [periplasm]
   Genes: EEC53581_1

Genes: EEC53726_1, EEC54189_1, EEC53581_1, EEC54097_1, EEC52365_1, EEC52236_1, EEC55616_1, EEC52273_1, EEC53335_1, EEC52198_1, EEC54803_1, EEC53377_1, EEC52082_1, EEC53633_1, EEC53634_1, EEC53246_1, EEC53469_1, EEC54387_1, EEC52453_1, EEC53150_1, EEC54478_1, EEC52140_1, EEC52679_1, EEC52474_1, EEC53079_1